One subsystem of AGORA2 Enterococcus faecalis E1Sol, a genome-scale metabolic model of Enterococcus faecalis E1Sol, version 2.01: 14 reactions and 18 genes.

1. arabinose-5-phosphate isomerase, EC 5.3.1.13
   D-ribulose 5-phosphate(2-) <=> D-Arabinose 5-phosphate  (cytosol)
   Genes: EFJG_RS09165

2. D-Arabinonate hydro-lyase
   D-Arabinonate <=> 2-Dehydro-3-deoxy-D-xylonate + H2O  (cytosol)
   Genes: WP_002367530.1

3. L-arabinitol:NADP oxidoreductase, EC 1.1.1.21
   L-arabinitol + NADP+ <=> L-arabinose + H+ + NADPH  (cytosol)
   Genes: EFJG_RS09365 or EFJG_RS19540

4. L-arabinose isomerase, EC 5.3.1.4
   L-arabinose <=> L-Ribulose  (cytosol)
   Genes: WP_002356580.1 or EFJG_RS14440

5. 2-deoxy-D-gluconate 3-dehydrogenase
   2-Deoxy-D-gluconate + NAD+ <=> 3-Dehydro-2-deoxy-D-gluconate + H+ + NADH  (cytosol)
   Genes: EFJG_RS09170

6. D-Gluconate:NAD+ 5-oxidoreductase
   D-gluconate + NAD+ <=> 5-Dehydro-D-gluconate + H+ + NADH  (cytosol)
   Genes: WP_002355302.1

7. ATP:D-galacturonate 1-phosphotransferase
   ATP + D-Galacturonate <=> ADP + D-Galacturonate 1-phosphate  (cytosol)
   Genes: WP_002355702.1

8. D-mannonate hydrolyase, EC 4.2.1.8
   D-Mannonate => 2-Dehydro-3-deoxy-D-gluconate + H2O  (cytosol)
   Genes: EFJG_RS07205 or WP_002388613.1

9. 2-dehydro-3-deoxygluconokinase, EC 2.7.1.178, 2.7.1.45
   2-Dehydro-3-deoxy-D-gluconate + ATP => 2-Dehydro-3-deoxy-D-gluconate 6-phosphate + ADP + H+  (cytosol)
   Genes: EFJG_RS09160 or EFJG_RS13335

10. 2-deoxy-D-gluconate 3-dehydrogenase
   2-Dehydro-3-deoxy-D-gluconate + NAD+ <=> 2,5-Diketo-3-deoxy-D-gluconate + H+ + NADH  (cytosol)
   Genes: EFJG_RS09170

11. L-ribulose-5-phosphate 3-epimerase, EC 5.1.3.22, 5.-.-.-
   L-Ribulose 5-phosphate <=> L-Xylulose 5-phosphate  (cytosol)
   Genes: 565647.5.173_38.peg

12. L-ribulose-phosphate 4-epimerase, EC 5.1.3.4
   L-Ribulose 5-phosphate <=> D-xylulose 5-phosphate(2-)  (cytosol)
   Genes: EFJG_RS19570 or EFJG_RS06675

13. UDP-glucose 4,6-hydro-lyase (UDP-4-dehydro-6-deoxy-D-glucose-forming)
   UDPglucose <=> H2O + UDP-4-dehydro-6-deoxy-D-glucose  (cytosol)
   Genes: EFJG_RS07205 or WP_002388613.1

14. xylose isomerase, EC 5.3.1.5
   aldehydo-D-xylose <=> D-xylulose  (cytosol)
   Genes: EFJG_RS18130 or WP_002374921.1

Genes: EFJG_RS09165, WP_002367530.1, EFJG_RS09365, EFJG_RS19540, WP_002356580.1, EFJG_RS14440, EFJG_RS09160, EFJG_RS13335, EFJG_RS09170, WP_002355302.1, WP_002355702.1, EFJG_RS07205, WP_002388613.1, 565647.5.173_38.peg, EFJG_RS19570, EFJG_RS06675, EFJG_RS18130, WP_002374921.1

Subsystem: Pentose and glucuronate interconversions